SRR9220596.asm1 (Gibbons-Lab/2021_microbiome_course_data): Transport, Inner Membrane (part 2 of 3)
Organism: an organism or community that the file does not name
400 reactions and 328 genes.
The model file names no subsystems; reactions are grouped by the subsystem or pathway that their identifiers have in BiGG, VMH, KEGG or MetaCyc, so a group may be only a fragment of its pathway.

- D-Gluconate [periplasm] + H+ [periplasm] => D-Gluconate [cytosol] + H+ [cytosol]. D-gluconate transport via proton symport, reversible (periplasm), encoded by k141_138_107 or k141_138_85 or k141_360_14. Rhea 28831, 28832; MetaNetX MNXR100209.
- D-Glucarate [periplasm] + H+ [periplasm] => D-Glucarate [cytosol] + H+ [cytosol]. D-glucarate transport via proton symport, reversible (periplasm), encoded by k141_172_134 or k141_181_19 or k141_327_3 or k141_6_68. MetaNetX MNXR100221.
- D-Glucuronate [periplasm] + H+ [periplasm] => D-Glucuronate [cytosol] + H+ [cytosol]. D-glucuronate transport via proton symport, reversible (periplasm), encoded by k141_111_43 or k141_172_101 or k141_44_62. Rhea 28955, 28956; MetaNetX MNXR100234.
- ATP [cytosol] + D-Glucose [periplasm] + H2O [cytosol] => ADP [cytosol] + D-Glucose [cytosol] + H+ [cytosol] + Phosphate [cytosol]. D-glucose transport via ABC system (periplasm) (EC 3.6.3.17), encoded by (k141_138_71 and k141_138_72) or (k141_90_369 and k141_90_370 and k141_90_371). MetaNetX MNXR100236.
- D-Glucose [periplasm] + H+ [periplasm] => D-Glucose [cytosol] + H+ [cytosol]. D-glucose transport in via proton symport (periplasm), encoded by k141_181_183 or k141_46_24. MetaNetX MNXR100238.
- ATP [cytosol] + L-Glutamine [periplasm] + H2O [cytosol] => ADP [cytosol] + L-Glutamine [cytosol] + H+ [cytosol] + Phosphate [cytosol]. L-glutamine transport via ABC system (periplasm) (EC 3.6.3.21), encoded by (k141_168_179 and k141_90_121) or (k141_283_12 and k141_283_13 and k141_283_14). Rhea 29895, 29896; MetaNetX MNXR100258.
- ATP [cytosol] + L-Glutamate [periplasm] + H2O [cytosol] => ADP [cytosol] + L-Glutamate [cytosol] + H+ [cytosol] + Phosphate [cytosol]. L-glutamate transport via ABC system (periplasm) (EC 3.6.3.21), encoded by (k141_130_86 and k141_130_87 and k141_130_88 and k141_130_89) or (k141_168_176 and k141_168_177 and k141_168_178 and k141_168_179). Rhea 29035, 29036; MetaNetX MNXR100299.
- 4-Aminobutanoate [cytosol] + L-Glutamate [periplasm] <=> 4-Aminobutanoate [periplasm] + L-Glutamate [cytosol]. 4-aminobutyrate/glutamate antiport (periplasm), encoded by k141_106_2. Rhea 28919, 28920; MetaNetX MNXR100276.
- 4-Aminobutanoate [periplasm] + H+ [periplasm] => 4-Aminobutanoate [cytosol] + H+ [cytosol]. 4-aminobutyrate transport in via proton symport (periplasm), encoded by k141_176_104. Rhea 28915, 28916; MetaNetX MNXR94994.
- L-Glutamate [periplasm] + H+ [periplasm] => L-Glutamate [cytosol] + H+ [cytosol]. L-glutamate transport via proton symport, reversible (periplasm), encoded by k141_111_43 or k141_46_74. MetaNetX MNXR100300.
- L-Glutamate [periplasm] + Sodium [periplasm] => L-Glutamate [cytosol] + Sodium [cytosol]. Na+/glutamate symport (periplasm), encoded by k141_111_43 or k141_6_106. Rhea 29031, 29032; MetaNetX MNXR100285.
- D-Glyceraldehyde [periplasm] <=> D-Glyceraldehyde [cytosol]. Glyceraldehyde facilitated diffusion (periplasm), encoded by k141_44_80. MetaNetX MNXR100311.
- ATP [cytosol] + Glycerol 2-phosphate [periplasm] + H2O [cytosol] => ADP [cytosol] + Glycerol 2-phosphate [cytosol] + H+ [cytosol] + Phosphate [cytosol]. Sn-Glycerol 2-phosphate transport via ABC system (periplasm), encoded by k141_138_69 and k141_138_70 and k141_138_71 and k141_138_72. Rhea 34759, 34760; MetaNetX MNXR100318.
- ATP [cytosol] + Glycerol 3-phosphate [periplasm] + H2O [cytosol] => ADP [cytosol] + Glycerol 3-phosphate [cytosol] + H+ [cytosol] + Phosphate [cytosol]. Sn-Glycerol 3-phosphate transport via ABC system (periplasm) (EC 3.6.3.20), encoded by k141_138_69 and k141_138_70 and k141_138_71 and k141_138_72. Rhea 21668, 21669; MetaNetX MNXR100320.
- Glycerol 3-phosphate [periplasm] + Phosphate [cytosol] => Glycerol 3-phosphate [cytosol] + Phosphate [periplasm]. Glycerol-3-phosphate : phosphate antiporter (periplasm), encoded by k141_90_453. Rhea 29015, 29016; MetaNetX MNXR100321.
- (R)-Glycerate [periplasm] + H+ [periplasm] => (R)-Glycerate [cytosol] + H+ [cytosol]. D-glycerate transport via proton symport, reversible (periplasm), encoded by k141_172_134 or k141_181_19. MetaNetX MNXR100322.
- Glycolate [periplasm] + H+ [periplasm] => Glycolate [cytosol] + H+ [cytosol]. Glycolate transport via proton symport, reversible (periplasm), encoded by k141_62_23 or k141_6_154. Rhea 29411, 29412; MetaNetX MNXR100334.
- Glycolate [periplasm] + Sodium [periplasm] => Glycolate [cytosol] + Sodium [cytosol]. Glycolate transport via sodium symport (periplasm), encoded by k141_46_64. MetaNetX MNXR100335.
- Glycerol [cytosol] <=> Glycerol [periplasm]. Glycerol transport via channel (periplasm), encoded by k141_44_80 (can also be spontaneous). Rhea 29675, 29676; MetaNetX MNXR100343.
- Guanine [periplasm] + H+ [periplasm] => Guanine [cytosol] + H+ [cytosol]. Guanine transport in via proton symport (periplasm), encoded by k141_181_125 or k141_6_105 or k141_6_46 or k141_6_95. MetaNetX MNXR100466.
- Guanine [periplasm] <=> Guanine [cytosol]. Guanine transport via diffusion (periplasm), encoded by k141_181_122 or k141_46_61 or k141_6_105. MetaNetX MNXR100465.
- H2O [periplasm] <=> H2O [cytosol]. H2O transport via diffusion (periplasm), encoded by k141_232_148 (can also be spontaneous). Rhea 29667, 29668; MetaNetX MNXR98641.
- Hydrogen sulfide [cytosol] => Hydrogen sulfide [periplasm]. H2s transport (periplasm), spontaneous (no gene). MetaNetX MNXR100494.
- Hydrogen [periplasm] <=> Hydrogen [cytosol]. Hydrogen transport diffusion (periplasm), encoded by (k141_232_52 and k141_90_490) (can also be spontaneous). MetaNetX MNXR100495.
- 3 Hydroxy 4 acetylthiobutanoic acid [periplasm] <=> 3 Hydroxy 4 acetylthiobutanoic acid [cytosol]. S 3 Hydroxyacetylthio acid transport diffusion C40   periplasm, no gene assigned.
- 3-hydroxycinnamic acid [periplasm] + H+ [periplasm] => 3-hydroxycinnamic acid [cytosol] + H+ [cytosol]. 3-hydroxycinnamic acid transport via proton symport, reversible (periplasm), encoded by k141_180_107. MetaNetX MNXR100570.
- ATP [cytosol] + H2O [cytosol] + L-Histidine [periplasm] => ADP [cytosol] + H+ [cytosol] + L-Histidine [cytosol] + Phosphate [cytosol]. L-histidine transport via ABC system (periplasm) (EC 3.6.3.21), encoded by (k141_138_66 and k141_138_67 and k141_138_68 and k141_180_134) or (k141_168_176 and k141_168_177 and k141_168_178 and k141_168_179) or (k141_90_513 and k141_90_514 and k141_90_515 and k141_90_516). Rhea 29891, 29892; MetaNetX MNXR100644.
- H+ [periplasm] + L-Histidine [periplasm] => H+ [cytosol] + L-Histidine [cytosol]. L-histidine reversible transport via proton symport (periplasm), encoded by k141_138_47 or k141_178_13. Rhea 37047, 37048; MetaNetX MNXR100645.
- H+ [periplasm] + L-Homoserine [cytosol] => H+ [cytosol] + L-Homoserine [periplasm]. L-homoserineserine efflux via proton symport, encoded by k141_168_25 or k141_283_16. Rhea 29003, 29004; MetaNetX MNXR100676.
- 3-(3-hydroxy-phenyl)propionate [periplasm] + H+ [periplasm] => 3-(3-hydroxy-phenyl)propionate [cytosol] + H+ [cytosol]. 3-(3-hydroxyphenyl)propionate transport via proton symport, reversible (periplasm), encoded by k141_180_107. Rhea 28907, 28908; MetaNetX MNXR100696.
- H+ [periplasm] + Hypoxanthine [periplasm] => H+ [cytosol] + Hypoxanthine [cytosol]. Hypoxanthine transport in via proton symport (periplasm), encoded by k141_6_46 or k141_6_95. MetaNetX MNXR100748.
- Hypoxanthine [periplasm] <=> Hypoxanthine [cytosol]. Hypoxanthine transport (periplasm), encoded by k141_181_122 or k141_46_61. MetaNetX MNXR100749.
- H+ [periplasm] + Isocitrate [periplasm] => H+ [cytosol] + Isocitrate [cytosol]. Isocitrate transport in via proton symport, encoded by k141_90_174. MetaNetX MNXR100787.
- H+ [periplasm] + L-Idonate [periplasm] => H+ [cytosol] + L-Idonate [cytosol]. L-idonate transport via proton symport, reversible (periplasm) (EC 3.6.3), encoded by k141_138_107. Rhea 29571, 29572; MetaNetX MNXR100803.
- H+ [periplasm] + Indole [periplasm] => H+ [cytosol] + Indole [cytosol]. Indole transport via proton symport, irreversible (periplasm), encoded by k141_180_3 or (k141_138_5 and k141_180_3) or (k141_168_172 and k141_168_173) or (k141_168_172 and k141_172_47) or (k141_168_172 and k141_168_173 and k141_172_47). Rhea 29227, 29228; MetaNetX MNXR100835.
- H+ [periplasm] + Indole [periplasm] => H+ [cytosol] + Indole [cytosol]. Indole transport via proton symport, reversible (periplasm), encoded by k141_168_78. Rhea 29227, 29228; MetaNetX MNXR100835.
- Myo-Inositol [periplasm] + Sodium [periplasm] => Myo-Inositol [cytosol] + Sodium [cytosol]. Na+/myo-inositol symporter (periplasm), encoded by k141_6_79. MetaNetX MNXR100840.
- ATP [cytosol] + H2O [cytosol] + Isethionic acid [periplasm] => ADP [cytosol] + H+ [cytosol] + Isethionic acid [cytosol] + Phosphate [cytosol]. Isethionate transport via ABC system (periplasm), encoded by k141_180_98 or k141_232_88 or (k141_180_97 and k141_180_98) or (k141_232_88 and k141_232_91) or (k141_180_97 and k141_180_98 and k141_180_99) or (k141_232_88 and k141_232_90 and k141_232_91). MetaNetX MNXR100880.
- L-alanine-D-glutamate [periplasm] + H+ [periplasm] => L-alanine-D-glutamate [cytosol] + H+ [cytosol]. L-alanyl-D-glutamate transport in via proton symport (periplasm), encoded by k141_0_155 or k141_138_26 or k141_288_4 or k141_46_124. Rhea 35123, 35124; MetaNetX MNXR101004.
- L-alanine-L-glutamate [periplasm] + H+ [periplasm] => L-alanine-L-glutamate [cytosol] + H+ [cytosol]. L-alanyl-L-glutamate transport in via proton symport (periplasm), encoded by k141_0_155 or k141_138_26 or k141_288_4 or k141_46_124. Rhea 35131, 35132; MetaNetX MNXR101006.
- H+ [periplasm] + Lipoate [periplasm] => H+ [cytosol] + Lipoate [cytosol]. Lipoate transport via proton symport (periplasm), no gene assigned. MetaNetX MNXR101091.
- H+ [periplasm] + L-Lyxose [periplasm] => H+ [cytosol] + L-Lyxose [cytosol]. L-Lyxose transport via proton symport (periplasm), encoded by k141_44_60. MetaNetX MNXR101271.
- H+ [periplasm] + L-Lactate [periplasm] => H+ [cytosol] + L-Lactate [cytosol]. L-lactate reversible transport via proton symport (periplasm), encoded by k141_62_23 or k141_6_154. Rhea 29415, 29416; MetaNetX MNXR101277.
- 2 H+ [periplasm] + D-Malate [periplasm] => 2 H+ [cytosol] + D-Malate [cytosol]. D-Malate transport via proton symport (2 H) (periplasm), encoded by k141_210_12. Rhea 28715, 28716; MetaNetX MNXR101340.
- ATP [cytosol] + H2O [cytosol] + Maltohexaose [periplasm] => ADP [cytosol] + H+ [cytosol] + Maltohexaose [cytosol] + Phosphate [cytosol]. Maltohexaose transport via ABC system (periplasm), encoded by k141_46_25 and k141_46_26 and k141_46_27 and k141_46_28. MetaNetX MNXR101353.
- ATP [cytosol] + H2O [cytosol] + Maltopentaose [periplasm] => ADP [cytosol] + H+ [cytosol] + Maltopentaose [cytosol] + Phosphate [cytosol]. Maltopentaose transport via ABC system (periplasm), encoded by k141_46_25 and k141_46_26 and k141_46_27 and k141_46_28. MetaNetX MNXR101355.
- ATP [cytosol] + H2O [cytosol] + Maltotriose [periplasm] => ADP [cytosol] + H+ [cytosol] + Maltotriose [cytosol] + Phosphate [cytosol]. Maltotriose transport via ABC system (periplasm) (EC 3.6.3), encoded by k141_46_25 and k141_46_26 and k141_46_27 and k141_46_28. MetaNetX MNXR101358.
- ATP [cytosol] + H2O [cytosol] + Maltotetraose [periplasm] => ADP [cytosol] + H+ [cytosol] + Maltotetraose [cytosol] + Phosphate [cytosol]. Maltotetraose transport via ABC system (periplasm) (EC 3.6.3), encoded by k141_46_25 and k141_46_26 and k141_46_27 and k141_46_28. MetaNetX MNXR101360.
- ATP [cytosol] + H2O [cytosol] + Maltose [periplasm] => ADP [cytosol] + H+ [cytosol] + Maltose [cytosol] + Phosphate [cytosol]. Maltose transport via ABC system (periplasm) (EC 3.6.3.19), encoded by k141_46_25 and k141_46_26 and k141_46_27 and k141_46_28. Rhea 22132, 22133; MetaNetX MNXR101362.
- 2 H+ [periplasm] + L-Malate [periplasm] => 2 H+ [cytosol] + L-Malate [cytosol]. Malate transport via proton symport (2 H) (periplasm), encoded by k141_210_12. Rhea 29339, 29340; MetaNetX MNXR101370.
- 3 H+ [periplasm] + L-Malate [periplasm] => 3 H+ [cytosol] + L-Malate [cytosol]. Malate transport via proton symport (3 H) (periplasm), encoded by k141_46_116 or k141_46_131. MetaNetX MNXR101371.
- D-Mannose 6-phosphate [periplasm] + 2 Phosphate [cytosol] => D-Mannose 6-phosphate [cytosol] + 2 Phosphate [periplasm]. Mannose-6-phosphate transport via phosphate antiport (periplasm), encoded by k141_6_93. MetaNetX MNXR101384.
- Methanol [periplasm] <=> Methanol [cytosol]. Methanol reversible transport via diffusion (periplasm), spontaneous (no gene). Rhea 34871, 34872; MetaNetX MNXR101464.
- ATP [cytosol] + H2O [cytosol] + D-Methionine [periplasm] => ADP [cytosol] + H+ [cytosol] + D-Methionine [cytosol] + Phosphate [cytosol]. D-methionine transport via ABC system (periplasm), encoded by (k141_12_6 and k141_12_7) or (k141_12_5 and k141_12_6 and k141_12_7). Rhea 29767, 29768; MetaNetX MNXR101472.
- H+ [periplasm] + 1-O-methyl-Beta-D-glucuronate [periplasm] => H+ [cytosol] + 1-O-methyl-Beta-D-glucuronate [cytosol]. 1-O-methyl-Beta-D-glucuronate transport via proton symport (periplasm), encoded by k141_0_174.
- ATP [cytosol] + H2O [cytosol] + L-Methionine Sulfoxide [periplasm] => ADP [cytosol] + H+ [cytosol] + L-Methionine Sulfoxide [cytosol] + Phosphate [cytosol]. L-methionine S-oxide transport via ABC system (periplasm), no gene assigned. MetaNetX MNXR101482.
- ATP [cytosol] + H2O [cytosol] + L-methionine-R-sulfoxide [periplasm] => ADP [cytosol] + H+ [cytosol] + L-methionine-R-sulfoxide [cytosol] + Phosphate [cytosol]. L-methionine R-oxide transport via ABC system (periplasm), no gene assigned. MetaNetX MNXR138592.
- H+ [periplasm] + Magnesium [periplasm] => H+ [cytosol] + Magnesium [cytosol]. Magnesium transport in via proton symport (periplasm), encoded by k141_168_35. MetaNetX MNXR101553.
- H+ [periplasm] + S-Methyl-L-methionine [periplasm] => H+ [cytosol] + S-Methyl-L-methionine [cytosol]. S-methylmethionine permease (periplasm), encoded by k141_90_377. MetaNetX MNXR101658.
- ATP [cytosol] + H2O [cytosol] + Methanesulfonate [periplasm] => ADP [cytosol] + H+ [cytosol] + Methanesulfonate [cytosol] + Phosphate [cytosol]. Methanesulfonate transport via ABC system (periplasm), encoded by k141_180_98 or k141_232_88 or (k141_180_97 and k141_180_98) or (k141_232_88 and k141_232_91) or (k141_180_97 and k141_180_98 and k141_180_99) or (k141_232_88 and k141_232_90 and k141_232_91). MetaNetX MNXR101741.
- M-Xylene [periplasm] <=> M-Xylene [cytosol]. Passive diffusion, no gene assigned. MetaNetX MNXR101794.
- H+ [periplasm] + Nicotinate [periplasm] => H+ [cytosol] + Nicotinate [cytosol]. Nicotinic acid transport via proton symport  periplasm, encoded by k141_55_26. MetaNetX MNXR101858.
- H+ [periplasm] + Ammonium [cytosol] => H+ [cytosol] + Ammonium [periplasm]. Ammonia transport out via proton antiport, encoded by k141_183_136.
- NMN [periplasm] => NMN [cytosol]. NMN permease (periplasm), encoded by k141_90_602. Rhea 28482, 28483; MetaNetX MNXR101972.
- ATP [cytosol] + H2O [cytosol] + Nitrate [periplasm] => ADP [cytosol] + H+ [cytosol] + Nitrate [cytosol] + Phosphate [cytosol]. Nitrate transport via ABC system (periplasm) (EC 3.6.3.26), encoded by (k141_180_97 and k141_180_98) or (k141_180_97 and k141_232_91) or (k141_180_98 and k141_232_90). Rhea 13181, 13182; MetaNetX MNXR101991.
- H+ [periplasm] + Nitrate [periplasm] => H+ [cytosol] + Nitrate [cytosol]. Nitrate transport in via proton symport (periplasm), encoded by k141_106_25. MetaNetX MNXR101993.
- 2 H+ [periplasm] + Oxaloacetate [periplasm] => 2 H+ [cytosol] + Oxaloacetate [cytosol]. Oxaloacetate transport via proton symport 2 H  periplasm, encoded by k141_210_12. MetaNetX MNXR102101.
- 2 H+ [periplasm] + Orotate [periplasm] => 2 H+ [cytosol] + Orotate [cytosol]. Orotate transport via proton symport (2 H) (periplasm), encoded by k141_210_12. Rhea 29347, 29348; MetaNetX MNXR102229.
- ATP [cytosol] + H2O [cytosol] + 1,2-didodecanoyl-sn-glycerol 3-phosphate [cytosol] => ADP [cytosol] + H+ [cytosol] + 1,2-didodecanoyl-sn-glycerol 3-phosphate [periplasm] + Phosphate [cytosol]. Phosphatidate transport via ABC system (n-C12:0, periplasm), encoded by k141_232_110. MetaNetX MNXR102304.
- ATP [cytosol] + H2O [cytosol] + 1,2-ditetradecanoyl-sn-glycerol 3-phosphate [cytosol] => ADP [cytosol] + H+ [cytosol] + 1,2-ditetradecanoyl-sn-glycerol 3-phosphate [periplasm] + Phosphate [cytosol]. Phosphatidate transport via ABC system (n-C14:0, periplasm), encoded by k141_232_110. MetaNetX MNXR102305.
- ATP [cytosol] + H2O [cytosol] + 1,2-ditetradec-7-enoyl-sn-glycerol 3-phosphate [cytosol] => ADP [cytosol] + H+ [cytosol] + 1,2-ditetradec-7-enoyl-sn-glycerol 3-phosphate [periplasm] + Phosphate [cytosol]. Phosphatidate transport via ABC system (n-C14:1, periplasm), encoded by k141_232_110. MetaNetX MNXR102306.
- ATP [cytosol] + H2O [cytosol] + 1,2-dihexadecanoyl-sn-glycerol 3-phosphate [cytosol] => ADP [cytosol] + H+ [cytosol] + 1,2-dihexadecanoyl-sn-glycerol 3-phosphate [periplasm] + Phosphate [cytosol]. Phosphatidate transport via ABC system (n-C16:0, periplasm), encoded by k141_232_110. MetaNetX MNXR102307.
- ATP [cytosol] + H2O [cytosol] + 1,2-dihexadec-9-enoyl-sn-glycerol 3-phosphate [cytosol] => ADP [cytosol] + H+ [cytosol] + 1,2-dihexadec-9-enoyl-sn-glycerol 3-phosphate [periplasm] + Phosphate [cytosol]. Phosphatidate transport via ABC system (n-C16:1, periplasm), encoded by k141_232_110. MetaNetX MNXR102308.
- ATP [cytosol] + H2O [cytosol] + 1,2-dioctadecanoyl-sn-glycerol 3-phosphate [cytosol] => ADP [cytosol] + H+ [cytosol] + 1,2-dioctadecanoyl-sn-glycerol 3-phosphate [periplasm] + Phosphate [cytosol]. Phosphatidate transport via ABC system (n-C18:0, periplasm), encoded by k141_232_110. MetaNetX MNXR102309.
- ATP [cytosol] + H2O [cytosol] + 1,2-dioctadec-11-enoyl-sn-glycerol 3-phosphate [cytosol] => ADP [cytosol] + H+ [cytosol] + 1,2-dioctadec-11-enoyl-sn-glycerol 3-phosphate [periplasm] + Phosphate [cytosol]. Phosphatidate transport via ABC system (n-C18:1, periplasm), encoded by k141_232_110. MetaNetX MNXR102310.
- Sodium [periplasm] + Phenylacetic acid [periplasm] <=> Sodium [cytosol] + Phenylacetic acid [cytosol]. Phenylacetic acid transport via sodium symport MSF, encoded by k141_46_64. MetaNetX MNXR102322.
- ATP [cytosol] + H2O [cytosol] + Phosphatidylethanolamine (didodecanoyl, n-C12:0) [cytosol] => ADP [cytosol] + H+ [cytosol] + Phosphatidylethanolamine (didodecanoyl, n-C12:0) [periplasm] + Phosphate [cytosol]. Phosphatidylethanolamine transport via ABC system (n-C12:0, periplasm), encoded by k141_232_110. MetaNetX MNXR102441.
- ATP [cytosol] + H2O [cytosol] + Phosphatidylethanolamine (ditetradecanoyl, n-C14:0) [cytosol] => ADP [cytosol] + H+ [cytosol] + Phosphatidylethanolamine (ditetradecanoyl, n-C14:0) [periplasm] + Phosphate [cytosol]. Phosphatidylethanolamine transport via ABC system (n-C14:0, periplasm), encoded by k141_232_110. MetaNetX MNXR102442.
- ATP [cytosol] + H2O [cytosol] + Phosphatidylethanolamine (ditetradec-7-enoyl, n-C14:1) [cytosol] => ADP [cytosol] + H+ [cytosol] + Phosphatidylethanolamine (ditetradec-7-enoyl, n-C14:1) [periplasm] + Phosphate [cytosol]. Phosphatidylethanolamine transport via ABC system (n-C14:1, periplasm), encoded by k141_232_110. MetaNetX MNXR102443.
- ATP [cytosol] + H2O [cytosol] + Phosphatidylethanolamine (dihexadecanoyl, n-C16:0) [cytosol] => ADP [cytosol] + H+ [cytosol] + Phosphatidylethanolamine (dihexadecanoyl, n-C16:0) [periplasm] + Phosphate [cytosol]. Phosphatidylethanolamine transport via ABC system (n-C16:0, periplasm), encoded by k141_232_110. MetaNetX MNXR102444.
- ATP [cytosol] + H2O [cytosol] + Phosphatidylethanolamine (dihexadec-9enoyl, n-C16:1) [cytosol] => ADP [cytosol] + H+ [cytosol] + Phosphatidylethanolamine (dihexadec-9enoyl, n-C16:1) [periplasm] + Phosphate [cytosol]. Phosphatidylethanolamine transport via ABC system (n-C16:1, periplasm), encoded by k141_232_110. MetaNetX MNXR102445.
- ATP [cytosol] + H2O [cytosol] + Phosphatidylethanolamine (dioctadecanoyl, n-C18:0) [cytosol] => ADP [cytosol] + H+ [cytosol] + Phosphatidylethanolamine (dioctadecanoyl, n-C18:0) [periplasm] + Phosphate [cytosol]. Phosphatidylethanolamine transport via ABC system (n-C18:0, periplasm), encoded by k141_232_110. MetaNetX MNXR102450.
- ATP [cytosol] + H2O [cytosol] + Phosphatidylethanolamine (dioctadec-11-enoyl, n-C18:1) [cytosol] => ADP [cytosol] + H+ [cytosol] + Phosphatidylethanolamine (dioctadec-11-enoyl, n-C18:1) [periplasm] + Phosphate [cytosol]. Phosphatidylethanolamine transport via ABC system (n-C18:1, periplasm), encoded by k141_232_110. MetaNetX MNXR102459.
- Phosphoenolpyruvate [periplasm] + Phosphate [cytosol] => Phosphoenolpyruvate [cytosol] + Phosphate [periplasm]. Phosphoenolpyruvate phosphate antiporter periplasm, encoded by k141_90_453. MetaNetX MNXR102490.
- N-Acetyl-D-glucosamine [periplasm] + Phosphoenolpyruvate [cytosol] => N-Acetyl-D-glucosamine 6-phosphate [cytosol] + Pyruvate [cytosol]. N-Acetyl-D-glucosamine transport via PEP:Pyr PTS  (periplasm), encoded by (k141_130_102 and k141_236_170) or (k141_130_102 and k141_236_169 and k141_236_170) or (k141_183_69 and k141_236_168 and k141_236_170) or (k141_183_69 and k141_236_168 and k141_236_169 and k141_236_170). MetaNetX MNXR95253.
- N-Acetyl-D-mannosamine [periplasm] + Phosphoenolpyruvate [cytosol] => N-Acetyl-D-mannosamine 6-phosphate [cytosol] + Pyruvate [cytosol]. N-acetyl-D-mannosamine transport via PTS  (periplasm), encoded by (k141_236_170 and k141_90_24 and k141_90_25 and k141_90_26) or (k141_236_169 and k141_236_170 and k141_90_24 and k141_90_25 and k141_90_26). MetaNetX MNXR95275.
- N-Acetylmuramate [periplasm] + Phosphoenolpyruvate [cytosol] => N-acetylmuramate 6-phosphate [cytosol] + Pyruvate [cytosol]. N-acetylmuramate transport via PEP:Pyr PTS (periplasm), encoded by (k141_236_168 and k141_236_169 and k141_236_170) or (k141_236_157 and k141_236_168 and k141_236_169 and k141_236_170). MetaNetX MNXR95278.
- Arbutin [periplasm] + Phosphoenolpyruvate [cytosol] => Arbutin 6-phosphate [cytosol] + Pyruvate [cytosol]. Arbutin transport via PEP:Pyr PTS (periplasm), encoded by (k141_176_56 and k141_236_169 and k141_236_170) or (k141_176_57 and k141_236_169 and k141_236_170) or (k141_236_169 and k141_236_170 and k141_6_38). Rhea 34943, 34944; MetaNetX MNXR95932.
- L-Ascorbate [periplasm] + Phosphoenolpyruvate [cytosol] => L-ascorbate-6-phosphate [cytosol] + Pyruvate [cytosol]. L-ascorbate transport via PEP:Pyr PTS (periplasm), encoded by (k141_163_47 and k141_163_48 and k141_236_169 and k141_236_170) or (k141_163_46 and k141_163_47 and k141_163_48 and k141_236_169 and k141_236_170). MetaNetX MNXR138069.
- Cellobiose [extracellular space] + Phosphoenolpyruvate [cytosol] => 6-Phospho-beta-D-glucosyl-(1,4)-D-glucose [cytosol] + Pyruvate [cytosol]. Cellobiose transport via PEPPyr PTS, encoded by k141_236_169 or (k141_0_51 and k141_236_169) or (k141_0_50 and k141_0_52 and k141_236_169) or (k141_176_57 and k141_236_169 and k141_236_170) or (k141_0_287 and k141_0_51 and k141_0_52 and k141_236_169) or (k141_0_289 and k141_0_50 and k141_0_51 and k141_236_169) or (k141_0_50 and k141_0_51 and k141_0_52 and k141_236_169) or (k141_0_50 and k141_0_51 and k141_0_52 and k141_236_169 and k141_236_170). MetaNetX MNXR96586.
- N,N'-diacetylchitobiose [periplasm] + Phosphoenolpyruvate [cytosol] => Diacetylchitobiose-6-phosphate [cytosol] + Pyruvate [cytosol]. Chitobiose transport via PEP:Pyr PTS (periplasm), encoded by k141_236_169 or (k141_0_50 and k141_0_51 and k141_0_52 and k141_236_169 and k141_236_170). MetaNetX MNXR138170.
- D-Fructose [periplasm] + Phosphoenolpyruvate [cytosol] => D-Fructose 6-phosphate [cytosol] + Pyruvate [cytosol]. Fructose transport via PEP:Pyr PTS (f6p generating) (periplasm), encoded by (k141_236_170 and k141_90_24 and k141_90_25 and k141_90_26) or (k141_236_169 and k141_236_170 and k141_90_24 and k141_90_25 and k141_90_26). MetaNetX MNXR99662.
- D-Fructose [periplasm] + Phosphoenolpyruvate [cytosol] => D-Fructose 1-phosphate [cytosol] + Pyruvate [cytosol]. D-fructose transport via PEP:Pyr PTS (periplasm), encoded by (k141_236_169 and k141_90_388) or (k141_236_170 and k141_90_388 and k141_90_390) or (k141_236_169 and k141_236_170 and k141_90_388 and k141_90_390). MetaNetX MNXR99661.
- Galactitol [periplasm] + Phosphoenolpyruvate [cytosol] => Galactitol 1-phosphate [cytosol] + Pyruvate [cytosol]. Galactitol transport via PEP:Pyr PTS (periplasm), encoded by (k141_236_169 and k141_236_170 and k141_90_314 and k141_90_315) or (k141_236_169 and k141_236_170 and k141_90_313 and k141_90_314 and k141_90_315). MetaNetX MNXR100018.
- D-Glucosamine [periplasm] + Phosphoenolpyruvate [cytosol] => D-Glucosamine 6-phosphate [cytosol] + Pyruvate [cytosol]. D-glucosamine transport via PEP:Pyr PTS (periplasm), encoded by (k141_236_170 and k141_90_24 and k141_90_25 and k141_90_26) or (k141_236_169 and k141_236_170 and k141_90_24 and k141_90_25 and k141_90_26). MetaNetX MNXR100034.
- D-Glucose [periplasm] + Phosphoenolpyruvate [cytosol] => D-Glucose 6-phosphate [cytosol] + Pyruvate [cytosol]. D-glucose transport via PEP:Pyr PTS (periplasm), encoded by (k141_236_168 and k141_236_170) or (k141_183_69 and k141_236_168 and k141_236_170) or (k141_236_168 and k141_236_169 and k141_236_170) or (k141_0_169 and k141_236_168 and k141_236_169 and k141_236_170) or (k141_183_69 and k141_236_168 and k141_236_169 and k141_236_170) or (k141_236_170 and k141_90_24 and k141_90_25 and k141_90_26) or (k141_236_169 and k141_236_170 and k141_90_24 and k141_90_25 and k141_90_26). MetaNetX MNXR100237.
- Maltose [periplasm] + Phosphoenolpyruvate [cytosol] => Maltose 6'-phosphate [cytosol] + Pyruvate [cytosol]. Maltose transport via PEP:Pyr PTS (periplasm), encoded by (k141_236_168 and k141_236_170) or (k141_236_168 and k141_236_169 and k141_236_170) or (k141_0_169 and k141_236_168 and k141_236_169 and k141_236_170). MetaNetX MNXR101363.
- 2(alpha-D-Mannosyl)-D-glycerate [periplasm] + Phosphoenolpyruvate [cytosol] => 2(alpha-D-Mannosyl-6-phosphate)-D-glycerate [cytosol] + Pyruvate [cytosol]. 2-O-alpha-mannosyl-D-glycerate transport via PEP:Pyr PTS (periplasm), encoded by k141_236_169 and k141_236_170 and k141_288_26. MetaNetX MNXR101394.
- D-Mannose [periplasm] + Phosphoenolpyruvate [cytosol] => D-Mannose 6-phosphate [cytosol] + Pyruvate [cytosol]. D-mannose transport via PEP:Pyr PTS (periplasm), encoded by (k141_236_170 and k141_90_24 and k141_90_25 and k141_90_26) or (k141_236_169 and k141_236_170 and k141_90_24 and k141_90_25 and k141_90_26). MetaNetX MNXR101401.
- D-Mannitol [periplasm] + Phosphoenolpyruvate [cytosol] => D-Mannitol 1-phosphate [cytosol] + Pyruvate [cytosol]. Mannitol transport via PEP:Pyr PTS (periplasm), encoded by (k141_236_170 and k141_6_161) or (k141_236_169 and k141_236_170 and k141_6_161) or (k141_181_174 and k141_181_175 and k141_236_169 and k141_236_170) or (k141_176_68 and k141_176_69 and k141_176_71 and k141_236_169 and k141_236_170). MetaNetX MNXR101677.
- Phosphoenolpyruvate [cytosol] + D-Sorbitol [periplasm] => Pyruvate [cytosol] + D-Sorbitol 6-phosphate [cytosol]. D-sorbitol transport via PEP:Pyr PTS (periplasm), encoded by k141_176_68 and k141_176_69 and k141_176_71 and k141_236_169 and k141_236_170. MetaNetX MNXR104290.
- Phosphoenolpyruvate [cytosol] + Sucrose [periplasm] => Pyruvate [cytosol] + Sucrose 6-phosphate [cytosol]. Sucrose transport via PEP:Pyr  (periplasm), encoded by k141_337_32 or (k141_236_168 and k141_236_169 and k141_236_170) or (k141_236_157 and k141_236_168 and k141_236_169 and k141_236_170). MetaNetX MNXR104643.
- Phosphoenolpyruvate [cytosol] + D-Tagatose [periplasm] => Pyruvate [cytosol] + D-Tagatose-1-phosphate [cytosol]. D Tagatose transport via PEPPyr PTS periplasm, encoded by k141_236_169 and k141_90_388 and k141_90_390. MetaNetX MNXR104711.
- Phosphoenolpyruvate [cytosol] + Trehalose [periplasm] => Pyruvate [cytosol] + Alpha,alpha'-Trehalose 6-phosphate [cytosol]. Trehalose transport via PEP:Pyr PTS (periplasm) (EC 2.7.1.69), encoded by k141_6_76 or (k141_236_168 and k141_236_169 and k141_236_170) or (k141_236_168 and k141_236_170 and k141_337_32) or (k141_236_168 and k141_236_169 and k141_236_170 and k141_337_32). MetaNetX MNXR104931.
- ATP [cytosol] + H2O [cytosol] + Phosphatidylglycerol (didodecanoyl, n-C12:0) [cytosol] => ADP [cytosol] + H+ [cytosol] + Phosphatidylglycerol (didodecanoyl, n-C12:0) [periplasm] + Phosphate [cytosol]. Phosphatidylglycerol transport via ABC system (n-C12:0, periplasm), encoded by k141_232_110. MetaNetX MNXR102516.
- ATP [cytosol] + H2O [cytosol] + Phosphatidylglycerol (ditetradecanoyl, n-C14:0) [cytosol] => ADP [cytosol] + H+ [cytosol] + Phosphatidylglycerol (ditetradecanoyl, n-C14:0) [periplasm] + Phosphate [cytosol]. Phosphatidylglycerol transport via ABC system (n-C14:0, periplasm), encoded by k141_232_110. MetaNetX MNXR102517.
- ATP [cytosol] + H2O [cytosol] + Phosphatidylglycerol (ditetradec-7-enoyl, n-C14:1) [cytosol] => ADP [cytosol] + H+ [cytosol] + Phosphatidylglycerol (ditetradec-7-enoyl, n-C14:1) [periplasm] + Phosphate [cytosol]. Phosphatidylglycerol transport via ABC system (n-C14:1, periplasm), encoded by k141_232_110. MetaNetX MNXR102518.
- ATP [cytosol] + H2O [cytosol] + Phosphatidylglycerol (dihexadecanoyl, n-C16:0) [cytosol] => ADP [cytosol] + H+ [cytosol] + Phosphatidylglycerol (dihexadecanoyl, n-C16:0) [periplasm] + Phosphate [cytosol]. Phosphatidylglycerol transport via ABC system (n-C16:0, periplasm), encoded by k141_232_110. MetaNetX MNXR102519.
- ATP [cytosol] + H2O [cytosol] + Phosphatidylglycerol (dihexadec-9-enoyl, n-C16:1) [cytosol] => ADP [cytosol] + H+ [cytosol] + Phosphatidylglycerol (dihexadec-9-enoyl, n-C16:1) [periplasm] + Phosphate [cytosol]. Phosphatidylglycerol transport via ABC system (n-C16:1, periplasm), encoded by k141_232_110. MetaNetX MNXR102520.
- ATP [cytosol] + H2O [cytosol] + Phosphatidylglycerol (dioctadecanoyl, n-C18:0) [cytosol] => ADP [cytosol] + H+ [cytosol] + Phosphatidylglycerol (dioctadecanoyl, n-C18:0) [periplasm] + Phosphate [cytosol]. Phosphatidylglycerol transport via ABC system (n-C18:0, periplasm), encoded by k141_232_110. MetaNetX MNXR102521.
- ATP [cytosol] + H2O [cytosol] + Phosphatidylglycerol (dioctadec-11-enoyl, n-C18:1) [cytosol] => ADP [cytosol] + H+ [cytosol] + Phosphatidylglycerol (dioctadec-11-enoyl, n-C18:1) [periplasm] + Phosphate [cytosol]. Phosphatidylglycerol transport via ABC system (n-C18:1, periplasm), encoded by k141_232_110. MetaNetX MNXR102524.
- ATP [cytosol] + H2O [cytosol] + Phosphatidylglycerophosphate (didodecanoyl, n-C12:0) [cytosol] => ADP [cytosol] + H+ [cytosol] + Phosphatidylglycerophosphate (didodecanoyl, n-C12:0) [periplasm] + Phosphate [cytosol]. Phosphatidylglycerophosphate transport via ABC system (n-C12:0, periplasm), encoded by k141_232_110. MetaNetX MNXR102550.
- ATP [cytosol] + H2O [cytosol] + Phosphatidylglycerophosphate (ditetradecanoyl, n-C14:0) [cytosol] => ADP [cytosol] + H+ [cytosol] + Phosphatidylglycerophosphate (ditetradecanoyl, n-C14:0) [periplasm] + Phosphate [cytosol]. Phosphatidylglycerophosphate transport via ABC system (n-C14:0, periplasm), encoded by k141_232_110. MetaNetX MNXR102551.
- ATP [cytosol] + H2O [cytosol] + Phosphatidylglycerophosphate (ditetradec-7-enoyl, n-C14:1) [cytosol] => ADP [cytosol] + H+ [cytosol] + Phosphatidylglycerophosphate (ditetradec-7-enoyl, n-C14:1) [periplasm] + Phosphate [cytosol]. Phosphatidylglycerophosphate transport via ABC system (n-C14:1, periplasm), encoded by k141_232_110. MetaNetX MNXR102552.
- ATP [cytosol] + H2O [cytosol] + Phosphatidylglycerophosphate (dihexadecanoyl, n-C16:0) [cytosol] => ADP [cytosol] + H+ [cytosol] + Phosphatidylglycerophosphate (dihexadecanoyl, n-C16:0) [periplasm] + Phosphate [cytosol]. Phosphatidylglycerophosphate transport via ABC system (n-C16:0, periplasm), encoded by k141_232_110. MetaNetX MNXR102553.
- ATP [cytosol] + H2O [cytosol] + Phosphatidylglycerophosphate (dihexadec-9-enoyl, n-C16:1) [cytosol] => ADP [cytosol] + H+ [cytosol] + Phosphatidylglycerophosphate (dihexadec-9-enoyl, n-C16:1) [periplasm] + Phosphate [cytosol]. Phosphatidylglycerophosphate transport via ABC system (n-C16:1, periplasm), encoded by k141_232_110. MetaNetX MNXR102554.
- ATP [cytosol] + H2O [cytosol] + Phosphatidylglycerophosphate (dioctadecanoyl, n-C18:0) [cytosol] => ADP [cytosol] + H+ [cytosol] + Phosphatidylglycerophosphate (dioctadecanoyl, n-C18:0) [periplasm] + Phosphate [cytosol]. Phosphatidylglycerophosphate transport via ABC system (n-C18:0, periplasm), encoded by k141_232_110. MetaNetX MNXR102555.
- ATP [cytosol] + H2O [cytosol] + Phosphatidylglycerophosphate (dioctadec-11-enoyl, n-C18:1) [cytosol] => ADP [cytosol] + H+ [cytosol] + Phosphatidylglycerophosphate (dioctadec-11-enoyl, n-C18:1) [periplasm] + Phosphate [cytosol]. Phosphatidylglycerophosphate transport via ABC system (n-C18:1, periplasm), encoded by k141_232_110. MetaNetX MNXR102558.